One subsystem of AGORA2 Streptococcus pneumoniae TIGR4, a genome-scale metabolic model of Streptococcus pneumoniae TIGR4, version 2.01: 30 reactions and 30 genes.

- H2O + Salicin 6-phosphate → 2-(Hydroxymethyl)phenol + D-Glucose 6-phosphate in the cytosol. 6-phospho-beta-glucosidase (EC 3.2.1.86), encoded by SP_RS01480 or SP_RS03600 or SP_RS02860. MetaNetX MNXR68225.
- D-Glucose 6-phosphate ⇌ beta-D-glucose 6-phosphate in the cytosol. alpha-D-Glucose 6-phosphate ketol-isomerase (EC 5.3.1.9), encoded by SP_RS10545. MetaNetX MNXR69084.
- beta-D-glucose 6-phosphate ⇌ D-Fructose 6-phosphate in the cytosol. beta-D-Glucose 6-phosphate ketol-isomerase (EC 5.3.1.9), encoded by SP_RS10545. MetaNetX MNXR82946.
- ATP + D-Fructose 6-phosphate → ADP + D-Fructose 1,6-bisphosphate + H+ in the cytosol. Phosphofructokinase (EC 2.7.1.11), encoded by 170187.11.940_22.peg. MetaNetX MNXR102507.
- D-Fructose 1,6-bisphosphate ⇌ Dihydroxyacetone phosphate + Glyceraldehyde 3-phosphate in the cytosol. Fructose-Bisphosphate Aldolase (EC 4.1.2.13), encoded by 170187.11.626_5.peg. Rhea 14732; KEGG R01068; MetaNetX MNXR99459.
- Dihydroxyacetone phosphate ⇌ Glyceraldehyde 3-phosphate in the cytosol. Triose-Phosphate Isomerase (EC 5.3.1.1), encoded by 170187.11.1629_45.peg. KEGG R01015; MetaNetX MNXR104918.
- Glyceraldehyde 3-phosphate + H2O + NADP+ → 3-Phospho-D-glycerate + 2 H+ + NADPH in the cytosol. glyceraldehyde-3-phosphate dehydrogenase (NADP+) irreversible, encoded by SP_RS05545.
- 3-Phospho-D-glycerate + ATP ⇌ 3-Phospho-D-glyceroyl phosphate + ADP in the cytosol. Phosphoglycerate Kinase (EC 2.7.2.3), encoded by 170187.11.522_30.peg. Rhea 14804; KEGG R01512; MetaNetX MNXR102538.
- Glyceraldehyde 3-phosphate + NAD+ + phosphate ⇌ 3-Phospho-D-glyceroyl phosphate + H+ + NADH in the cytosol. Glyceraldehyde-3-Phosphate Dehydrogenase (EC 1.2.1.12, 1.2.1.59), no gene assigned. Rhea 10303; KEGG R01061; MetaNetX MNXR100040.
- Glyceraldehyde 3-phosphate + NADP+ + phosphate ⇌ 3-Phospho-D-glyceroyl phosphate + H+ + NADPH in the cytosol. D-Glyceraldehyde-3-phosphate:NADP+ oxidoreductase(phosphorylating) (EC 1.2.1.13, 1.2.1.59), encoded by 170187.11.1169_12.peg. MetaNetX MNXR50925.
- D-Glycerate 2-phosphate ⇌ 3-Phospho-D-glycerate in the cytosol. Phosphoglycerate Mutase (EC 5.4.2.1, 5.4.2.11, 5.4.2.12), encoded by 170187.11.1715_33.peg. Rhea 15904; KEGG R01518; MetaNetX MNXR102547.
- D-Glucose 6-phosphate ⇌ D-Fructose 6-phosphate in the cytosol. Glucose-6-Phosphate Isomerase (EC 5.3.1.9), encoded by 170187.11.2153_27.peg. MetaNetX MNXR102535.
- D-Glucose 1-phosphate ⇌ D-Glucose 6-phosphate in the cytosol. Phosphoglucomutase (EC 5.4.2.2, 5.4.2.5, 5.4.2.8), encoded by SP_RS07375. KEGG R08639; MetaNetX MNXR102548.
- H2O + Salicin 6-phosphate → 2-(Hydroxymethyl)phenol + beta-D-glucose 6-phosphate in the cytosol. Salicin 6 phosphate glucohydrolase (EC 3.2.1.86), encoded by SP_RS02860 or SP_RS03600 or SP_RS01480. MetaNetX MNXR54928.
- Arbutin 6-phosphate + H2O → D-Glucose 6-phosphate + Hydroquinone in the cytosol. Arbutin 6-phosphate glucohydrolase (EC 3.2.1.86), encoded by SP_RS02860 or SP_RS03600 or SP_RS01480. MetaNetX MNXR80352.
- Arbutin 6-phosphate + H2O → beta-D-glucose 6-phosphate + Hydroquinone in the cytosol. Arbutin 6-phosphate glucohydrolase (EC 3.2.1.86), encoded by SP_RS02860 or SP_RS03600 or SP_RS01480. MetaNetX MNXR79708.
- Acetate + ATP + CoA → Acetyl-CoA + AMP + Diphosphate in the cytosol. Acetyl Coenzyme A Synthetase (EC 6.2.1.1), no gene assigned. Rhea 23179; KEGG R00235; MetaNetX MNXR95413.
- S-Acetyldihydrolipoamide + CoA ⇌ Acetyl-CoA + dihydrolipoamide in the cytosol. pyruvate dehydrogenase (dihydrolipoamide) reversible (EC 2.3.1.12), encoded by SP_RS05730. MetaNetX MNXR55828.
- dihydrolipoamide + NAD+ → H+ + lipoamide + NADH in the cytosol. pyruvate dehydrogenase (dihydrolipoamide dehydrogenase) (EC 1.8.1.4), encoded by SP_RS05725 or SP_RS07825. MetaNetX MNXR55548.
- Ethanol + NAD+ ⇌ Acetaldehyde + H+ + NADH in the cytosol. alcohol dehydrogenase (ethanol) (EC 1.1.1.1, 1.1.1.71), encoded by SP_RS01400 or SP_RS09205 or SP_RS10245. Rhea 25293; KEGG R00754; MetaNetX MNXR95725.
- 6-Phospho-beta-D-glucosyl-(1,4)-D-glucose + H2O → D-Glucose 6-phosphate + D-glucose in the cytosol. 6-phospho-beta-glucosidase (EC 3.2.1.86), encoded by SP_RS03600 or SP_RS01480 or SP_RS02860. MetaNetX MNXR93692.
- beta D-glucose ⇌ D-glucose in the cytosol. aldose 1-epimerase (glucose), reversible (EC 5.1.3.3), encoded by SP_RS00365. MetaNetX MNXR93728.
- ATP + D-glucose → ADP + D-Glucose 6-phosphate + H+ in the cytosol. Hexokinase (D-Glucose:ATP) (EC 2.7.1.1, 2.7.1.2), encoded by SP_RS00860 or SP_RS03280. Rhea 17828; KEGG R00299; MetaNetX MNXR100612.
- D-Glycerate 2-phosphate ⇌ H2O + Phosphoenolpyruvate in the cytosol. Enolase (EC 4.2.1.11), encoded by 170187.11.1178_3.peg. Rhea 10167; KEGG R00658; MetaNetX MNXR97932.
- ADP + H+ + Phosphoenolpyruvate → ATP + Pyruvate in the cytosol. Pyruvate Kinase (EC 2.7.1.40), encoded by 170187.11.941_36.peg. Rhea 18160; KEGG R00200; MetaNetX MNXR103371.
- L-lactate + NAD+ ⇌ H+ + NADH + Pyruvate in the cytosol. L-Lactate Dehydrogenase (EC 1.1.1.27), encoded by SP_RS05980. Rhea 23447; KEGG R00703; MetaNetX MNXR101040.
- ATP + D-Fructose 1-phosphate → ADP + D-Fructose 1,6-bisphosphate + H+ in the cytosol. fructose-1-phosphate kinase (EC 2.7.1.56), encoded by SP_RS04320 and SP_RS05855. MetaNetX MNXR2301.
- ATP + D-Glucose 1-phosphate + H+ → ADP alpha-D-glucoside(2-) + Diphosphate in the cytosol. glucose-1-phosphate adenylyltransferase (EC 2.7.7.27), encoded by SP_RS05555 and SP_RS05560. MetaNetX MNXR33815.
- ATP + beta D-glucose → ADP + beta-D-glucose 6-phosphate + H+ in the cytosol. ATPD-glucose 6-phosphotransferase (EC 2.7.1.1), encoded by SP_RS00860 or SP_RS03280. MetaNetX MNXR5673.
- ATP + D-Tagatose 6-phosphate → ADP + H+ + D-Tagatose 1,6-biphosphate in the cytosol. Phosphofructokinase (EC 2.7.1.11), encoded by (SP_RS05855 and SP_RS04320) or SP_RS04420. MetaNetX MNXR4173.

Genes: SP_RS01480, SP_RS03600, SP_RS02860, SP_RS01400, SP_RS09205, SP_RS10245, SP_RS05545, 170187.11.1178_3.peg, 170187.11.626_5.peg, SP_RS04320, SP_RS05855, SP_RS10545, SP_RS00365, 170187.11.1169_12.peg, SP_RS05555, SP_RS05560, SP_RS00860, SP_RS03280, SP_RS05980, SP_RS05730, SP_RS05725, SP_RS07825, 170187.11.940_22.peg, SP_RS04420, 170187.11.2153_27.peg, 170187.11.522_30.peg, 170187.11.1715_33.peg, SP_RS07375, 170187.11.941_36.peg, 170187.11.1629_45.peg

Subsystem: Glycolysis/gluconeogenesis